De Novo Triacylglycerol Biosynthesis TG(18:0/22:0/20:3(5Z,8Z,11Z)) (PW170204)

Organism: Rattus norvegicus
Category: Metabolic
Propagated by homology from PW019231

Description:
A triglyceride (TG, triacylglycerol, TAG, or triacylglyceride) is an ester derived from glycerol and three fatty acids. Triglycerides are the main constituents of body fat in humans and other animals, as well as vegetable fat. They are also present in the blood to enable the bidirectional transference of adipose fat and blood glucose from the liver, and are a major component of human skin oils. (Wikipedia) De novo biosynthesis of triglycerides is also known as the phosphatidic acid pathway, and it is mainly associated with the liver and adipose tissue. All membrane-localized enzymes are coloured dark green in the image. First, dihydroxyacetone phosphate (or glycerone phosphate) from glycolysis is used by the cytosolic enzyme glycerol-3-phosphate dehydrogenase [NAD(+)] to synthesize sn-glycerol 3-phosphate. Second, the mitochondrial outer membrane enzyme glycerol-3-phosphate acyltransferase esterifies an acyl-group to the sn-1 position of sn-glycerol 3-phosphate to form 1-acyl-sn-glycerol 3-phosphate (lysophosphatidic acid or LPA). The next three steps are localized to the endoplasmic reticulum membrane. The enzyme 1-acyl-sn-glycerol-3-phosphate acyltransferase converts LPA into phosphatidic acid (1,2-diacyl-sn-glycerol 3-phosphate) by esterifying an acyl-group to the sn-2 position of the glycerol backbone. Next, magnesium-dependent phosphatidate phosphatase catalyzes the conversion of phosphatidic acid into diacylglycerol. Last, the enzyme diacylglycerol O-acyltransferase synthesizes triacylglycerol from diacylglycerol and a fatty acyl-CoA.

Reactions among these elements:
1. Dihydroxyacetone phosphate + NADH => Glycerol 3-phosphate + NAD; catalysed by Glycerol-3-phosphate dehydrogenase [NAD(+)], cytoplasmic
2. Stearoyl-CoA + Glycerol 3-phosphate => Coenzyme A + LysoPA(18:0/0:0); catalysed by Glycerol-3-phosphate acyltransferase (Gpat2), glycerol-3-phosphate acyltransferase
3. LysoPA(18:0/0:0) + Docosanoyl-CoA => Coenzyme A + PA(18:0/22:0); catalysed by 1-Acyl-sn-glycerol-3-phosphate acyltransferase
4. PA(18:0/22:0) + Water => DG(18:0/22:0/0:0) + Phosphate; catalysed by Phosphatidate phosphatase
5. DG(18:0/22:0/0:0) + Meadoyl-CoA => TG(18:0/22:0/20:3(5Z,8Z,11Z)) + Coenzyme A; catalysed by Diacylglycerol O-acyltransferase

Proteins:
Glycerol-3-phosphate dehydrogenase [NAD(+)], cytoplasmic (Gpd1, Q5I0F4)

Metabolites:
Coenzyme A; DG(18:0/22:0/0:0); Dihydroxyacetone phosphate; Docosanoyl-CoA; Glycerol 3-phosphate; Hydrogen Ion; LysoPA(18:0/0:0); Meadoyl-CoA; NAD; NADH; PA(18:0/22:0); Phosphate; Stearoyl-CoA; TG(18:0/22:0/20:3(5Z,8Z,11Z)); Water